One subsystem of Model Exported from COBRA Toolbox (FLAGlab/MetaPeNTACore), a genome-scale metabolic model of an organism or community that the file does not name: 4 reactions and 3 genes.
The model file names no subsystems; reactions are grouped by the subsystem or pathway that their identifiers have in BiGG, VMH, KEGG or MetaCyc, so a group may be only a fragment of its pathway.

reaction | equation | compartment | EC | gene rule | PMID
ATP:pyridoxal 5'-phosphotransferase | ATP + pyridoxamine => H+ + ADP + pyridoxamine 5'-phosphate | cytosol | 2.7.1.35 | - | -
ATP:pyridoxal 5'-phosphotransferase | ATP + pyridoxal => H+ + ADP + pyridoxal 5'-phosphate | cytosol | 2.7.1.35 | G_PHVUL.001G232200 [PHVUL.001G232200] | -
ATP:pyridoxal 5'-phosphotransferase | ATP + pyridoxine => H+ + ADP + pyridoxine 5'-phosphate | cytosol | 2.7.1.35 | - | -
Pyridoxine 5-phosphate:oxygen oxidoreductase (deaminating) | oxygen + pyridoxine 5'-phosphate => pyridoxal 5'-phosphate + hydrogen peroxide | cytosol | 1.4.3.5 | G_PHVUL.010G115400 [PHVUL.010G115400] or G_PHVUL.009G037700 [PHVUL.009G037700] | -

Genes: G_PHVUL.010G115400, G_PHVUL.009G037700, G_PHVUL.001G232200

Subsystem: pyridoxal 5'-phosphate salvage I